KBase model GCF_000012425.1: Terpenoid backbone biosynthesis
Organism: Dechloromonas aromatica RCB
12 reactions and 9 genes.
The model file names no subsystems; reactions are grouped by the subsystem or pathway that their identifiers have in BiGG, VMH, KEGG or MetaCyc, so a group may be only a fragment of its pathway.

1. dimethyallyl diphosphate:NADP+ oxidoreductase, EC 1.17.1.2
   NADPH + H+ + 1-Hydroxy-2-methyl-2-butenyl 4-diphosphate -> H2O + NADP + DMAPP  (cytosol)
   Genes: DARO_RS15585

2. Dimethylallyl-diphosphate:isopentenyl-diphosphate, EC 2.5.1.1
   Isopentenyldiphosphate + DMAPP -> PPi + H+ + Geranyldiphosphate  (cytosol)
   Genes: DARO_RS15665 and DARO_RS03420

3. Geranyl-diphosphate:isopentenyl-diphosphate geranyltrans-transferase, EC 2.5.1.10
   Isopentenyldiphosphate + Geranyldiphosphate -> PPi + H+ + Farnesyldiphosphate  (cytosol)
   Genes: DARO_RS15665 and DARO_RS03420

4. trans,trans-Farnesyl-diphosphate:isopentenyl-diphosphate farnesyltranstransferase, EC 2.5.1.29
   Isopentenyldiphosphate + Farnesyldiphosphate -> PPi + H+ + Geranylgeranyl diphosphate  (cytosol)
   Genes: DARO_RS03420 or DARO_RS00385

5. Undecaprenyl diphosphate synthase, EC 2.5.1.31
   8 Isopentenyldiphosphate + Farnesyldiphosphate <-> 8 PPi + 8 H+ + Bactoprenyl diphosphate  (cytosol)
   Genes: DARO_RS09005

6. 1-Deoxy-D-xylulose-5-phosphate isomeroreductase, EC 1.1.1.267
   NADP + 2-C-methyl-D-erythritol4-phosphate <-> NADPH + H+ + 1-deoxy-D-xylulose5-phosphate  (cytosol)
   Genes: DARO_RS09015

7. 1-hydroxy-2-methyl-2-(E)-butenyl 4-diphosphate reductase (dmpp), EC 1.17.1.2
   NADH + H+ + 1-Hydroxy-2-methyl-2-butenyl 4-diphosphate -> H2O + NAD + DMAPP  (cytosol)
   Genes: DARO_RS15585

8. isopentenyl-diphosphate:NAD+ oxidoreductase, EC 1.17.1.2
   NADH + H+ + 1-Hydroxy-2-methyl-2-butenyl 4-diphosphate -> H2O + NAD + Isopentenyldiphosphate  (cytosol)
   Genes: DARO_RS15585

9. CTP: 2-C-Methyl-D-erythritol 4-phosphate cytidylyltransferase, EC 2.7.7.60
   CTP + 2-C-methyl-D-erythritol4-phosphate <-> PPi + 4--cytidine5-diphospho-2-C-methyl-D-erythritol  (cytosol)
   Genes: DARO_RS10160

10. ATP:4-(Cytidine 5'-diphospho)-2-C-methyl-D-erythritol 2-phosphotransferase, EC 2.7.1.148
   ATP + 4--cytidine5-diphospho-2-C-methyl-D-erythritol <-> ADP + H+ + 2-phospho-4--cytidine5-diphospho-2-C-methyl-D-erythritol  (cytosol)
   Genes: DARO_RS19025

11. 2-Phospho-4-(cytidine 5'-diphospho)-2-C-methyl-D-erythritol CMP-lyase (cyclizing), EC 4.6.1.12
   2-phospho-4--cytidine5-diphospho-2-C-methyl-D-erythritol <-> CMP + 2-C-methyl-D-erythritol2-4-cyclodiphosphate  (cytosol)
   Genes: DARO_RS10165

12. isopentenyl-diphosphate:NAD(P)+ oxidoreductase, EC 1.17.1.2
   NADPH + H+ + 1-Hydroxy-2-methyl-2-butenyl 4-diphosphate -> H2O + NADP + Isopentenyldiphosphate  (cytosol)
   Genes: DARO_RS15585

Genes: DARO_RS15585, DARO_RS03420, DARO_RS00385, DARO_RS09015, DARO_RS10165, DARO_RS19025, DARO_RS10160, DARO_RS15665, DARO_RS09005